Path2Models BMID000000142626: Retinol metabolism
Organism: Yersinia enterocolitica subsp. palearctica serotype O:3 (strain DSM 13030 / CIP 106945 / Y11)
2 reactions and 1 gene.
The model assigns no subsystems; reactions are grouped by the KEGG pathway of their KEGG reaction, so a group may be only a fragment of its pathway. Arrows are two-way because the pipeline did not curate directions.

1. retinol:NAD+ oxidoreductase (MNXR4592_i), EC 1.1.1.1, 1.1.1.105
   H(+) + NADH(2-) + retinal <=> all-trans-retinol + NAD(+)  (intracellular)
   Genes: Y11_RS08090 [Y11_17241]

2. retinol: NADP+ oxidoreductase (MNXR4593_i), EC 1.1.1.-, 1.1.1.105, 1.1.1.300
   H(+) + retinal + NADPH <=> all-trans-retinol + NADP(+)  (intracellular)
   Genes: Y11_RS08090 [Y11_17241]